KEGG-1 (Salb-GEM): Butanoate metabolism
Organism: Streptomyces albus J1074
33 reactions and 89 genes.

1. (R)-Malate:NAD+ oxidoreductase (decarboxylating) (R00215), EC 1.1.1.83
   NAD+ + (R)-Malate ⇌ NADH + CO2 + Pyruvate + H+  (system)
   Genes: WP_003951041.1
   Note: Included by getKEGGModelFromOrganism (using HMMs)

2. pyruvate:pyruvate acetaldehydetransferase (decarboxylating); (R00226), EC 2.2.1.6
   CO2 + (S)-2-Acetolactate ⇌ 2 Pyruvate  (system)
   Genes: WP_003951027.1 or WP_003948151.1 or WP_003951994.1 or WP_003951028.1
   Note: Included by getKEGGModelFromOrganism (using HMMs)

3. pyruvate:ferredoxin 2-oxidoreductase (CoA-acetylating) (R01196), EC 1.2.7.1, 1.2.7.11
   CO2 + Acetyl-CoA + 2 H+ + 2 Reduced ferredoxin ⇌ CoA + Pyruvate + 2 Oxidized ferredoxin  (system)
   Genes: WP_003948694.1 or WP_003948695.1
   Note: Included by getKEGGModelFromOrganism (using HMMs)

4. 4-aminobutanoate:pyruvate aminotransferase (R10178), EC 2.6.1.96
   Pyruvate + 4-Aminobutanoate ⇌ L-Alanine + Succinate semialdehyde  (system)
   Genes: WP_003951150.1
   Note: Included by getKEGGModelFromOrganism (using HMMs)

5. succinate-semialdehyde:NAD+ oxidoreductase (R00713), EC 1.2.1.16, 1.2.1.24
   H2O + NAD+ + Succinate semialdehyde ⇌ NADH + Succinate + H+  (system)
   Genes: WP_008410488.1 or WP_003951987.1 or WP_003948551.1 or WP_003947713.1 or WP_003952048.1 or WP_003950856.1 or WP_003951171.1
   Note: Included by getKEGGModelFromOrganism (using HMMs)

6. succinate-semialdehyde:NADP+ oxidoreductase (R00714), EC 1.2.1.16, 1.2.1.79
   H2O + NADP+ + Succinate semialdehyde ⇌ NADPH + Succinate + H+  (system)
   Genes: WP_008410488.1 or WP_003951987.1 or WP_003948551.1 or WP_003947713.1 or WP_003952048.1 or WP_003950856.1 or WP_003951171.1
   Note: Included by getKEGGModelFromOrganism (using HMMs)

7. succinate:quinone oxidoreductase (R02164), EC 1.3.5.1, 1.3.5.4
   Succinate + Quinone ⇌ Fumarate + Hydroquinone (C15603)  (system)
   Genes: WP_003948438.1 or WP_003946725.1 or WP_003948439.1 or WP_003946724.1
   Note: Included by getKEGGModelFromOrganism (using HMMs)

8. Maleate cis-trans-isomerase (R01087), EC 5.2.1.1
   Maleic acid ⇌ Fumarate  (system)
   Genes: WP_003950619.1
   Note: Included by getKEGGModelFromOrganism (using HMMs)

9. 4-aminobutanoate:2-oxoglutarate aminotransferase (R01648), EC 2.6.1.19
   2-Oxoglutarate + 4-Aminobutanoate ⇌ L-Glutamate + Succinate semialdehyde  (system)
   Genes: WP_003951167.1
   Note: Included by getKEGGModelFromOrganism (using HMMs)

10. L-glutamate 1-carboxy-lyase (4-aminobutanoate-forming) (R00261), EC 4.1.1.15
   L-Glutamate ⇌ CO2 + 4-Aminobutanoate  (system)
   Genes: WP_003952231.1 or WP_015507974.1
   Note: Included by getKEGGModelFromOrganism (using HMMs)

11. succinate-semialdehyde:NADP+ oxidoreductase (CoA-acylating) (R09280), EC 1.2.1.76
   NADPH + H+ + Succinyl-CoA ⇌ NADP+ + CoA + Succinate semialdehyde  (system)
   Genes: WP_003951171.1 or WP_003948913.1
   Note: Included by getKEGGModelFromOrganism (using HMMs)

12. 4-hydroxybutanoate:NADP+ oxidoreductase (R09281), EC 1.1.1.-
   NADP+ + 4-Hydroxybutanoic acid ⇌ NADPH + H+ + Succinate semialdehyde  (system)
   Genes: WP_015508313.1
   Note: Included by getKEGGModelFromOrganism (using HMMs)

13. butanal:NAD+ oxidoreductase (CoA-acylating) (R01172), EC 1.2.1.10, 1.2.1.57, 1.2.1.87
   NAD+ + CoA + Butanal ⇌ NADH + H+ + Butanoyl-CoA  (system)
   Genes: WP_003948913.1
   Note: Included by getKEGGModelFromOrganism (using HMMs)

14. butanoyl-CoA:electron-transfer flavoprotein 2,3-oxidoreductase (R01175), EC 1.3.3.6, 1.3.8.1, 1.3.8.7, 1.3.99.-
   FAD + Butanoyl-CoA ⇌ Crotonoyl-CoA + FADH2  (system)
   Genes: WP_003946657.1 or WP_037629850.1 or WP_003950402.1 or WP_010640555.1 or WP_015508183.1 or WP_003951892.1 or WP_003952195.1 or WP_003948164.1 or WP_003946789.1 or WP_003952053.1 or WP_003951772.1 or WP_003950076.1 or WP_003947252.1
   Note: Included by getKEGGModelFromOrganism (using HMMs)

15. (S)-3-hydroxybutanoyl-CoA hydro-lyase (R03026), EC 4.2.1.17
   (S)-3-Hydroxybutanoyl-CoA ⇌ H2O + Crotonoyl-CoA  (system)
   Genes: WP_003950892.1 or WP_003950196.1 or WP_003952055.1 or WP_003951578.1 or WP_003952017.1 or WP_015506712.1 or WP_003952196.1 or WP_003950965.1 or WP_003948346.1 or WP_003950078.1 or WP_003950197.1 or WP_003952073.1 or WP_003947401.1
   Note: Included by getKEGGModelFromOrganism (using HMMs)

16. butanoyl-CoA:NADP+ 2,3-oxidoreductase (R09738), EC 1.3.1.86
   NADP+ + Butanoyl-CoA ⇌ NADPH + H+ + Crotonoyl-CoA  (system)
   Genes: WP_003951896.1
   Note: Included by getKEGGModelFromOrganism (using HMMs)

17. Butanoate:CoA ligase (AMP-forming) (R01176), EC 6.2.1.2
   ATP + CoA + Butanoic acid ⇌ Diphosphate + AMP + Butanoyl-CoA  (system)
   Genes: WP_003951701.1
   Note: Included by getKEGGModelFromOrganism (using HMMs)

18. (S)-3-hydroxy-3-methylglutaryl-CoA acetoacetate-lyase (acetyl-CoA-forming) (R01360), EC 4.1.3.4
   (S)-3-Hydroxy-3-methylglutaryl-CoA ⇌ Acetyl-CoA + Acetoacetate  (system)
   Genes: WP_003948168.1
   Note: Included by getKEGGModelFromOrganism (using HMMs)

19. Acetyl-CoA:acetyl-CoA C-acetyltransferase (R00238), EC 2.3.1.9
   2 Acetyl-CoA ⇌ CoA + Acetoacetyl-CoA  (system)
   Genes: WP_003950907.1 or WP_003950198.1 or WP_003952132.1 or WP_003950367.1 or WP_008404371.1 or WP_003948782.1
   Note: Included by getKEGGModelFromOrganism (using HMMs)

20. (S)-3-Hydroxybutanoyl-CoA:NAD+ oxidoreductase (R01975), EC 1.1.1.35
   NAD+ + (S)-3-Hydroxybutanoyl-CoA ⇌ NADH + H+ + Acetoacetyl-CoA  (system)
   Genes: WP_003950892.1 or WP_003950196.1 or WP_003952055.1 or WP_003951578.1 or WP_003950965.1 or WP_003948346.1 or WP_003950197.1
   Note: Included by getKEGGModelFromOrganism (using HMMs)

21. (S)-3-Hydroxybutanoyl-CoA:NADP+ oxidoreductase (R01976), EC 1.1.1.157
   NADP+ + (S)-3-Hydroxybutanoyl-CoA ⇌ NADPH + H+ + Acetoacetyl-CoA  (system)
   Genes: WP_015506806.1 or WP_015506735.1 or WP_003950892.1 or WP_003947145.1 or WP_003950196.1
   Note: Included by getKEGGModelFromOrganism (using HMMs)

22. (R)-3-Hydroxybutanoyl-CoA:NADP+ oxidoreductase (R01977), EC 1.1.1.36
   NADP+ + (R)-3-Hydroxybutanoyl-CoA ⇌ NADPH + H+ + Acetoacetyl-CoA  (system)
   Genes: WP_015506940.1 or WP_003951344.1 or WP_003947377.1 or WP_003946894.1 or WP_003948545.1
   Note: Included by getKEGGModelFromOrganism (using HMMs)

23. (E)-Glutaconate CoA-transferase (R04000), EC 2.8.3.12
   Acetyl-CoA + 2-Hydroxyglutarate ⇌ Acetate + 2-Hydroxyglutaryl-CoA  (system)
   Genes: WP_003952130.1 or WP_003952129.1
   Note: Included by getKEGGModelFromOrganism (using HMMs)

24. Acetoacetate:CoA ligase (AMP-forming) (R01357), EC 6.2.1.16
   ATP + CoA + Acetoacetate → Diphosphate + AMP + Acetoacetyl-CoA  (system)
   Genes: WP_003946941.1
   Note: Included by getKEGGModelFromOrganism (using HMMs)

25. (R)-3-Hydroxybutanoate:NAD+ oxidoreductase (R01361), EC 1.1.1.30
   NAD+ + (R)-3-Hydroxybutanoate ⇌ NADH + H+ + Acetoacetate  (system)
   Genes: WP_003952293.1 or WP_003948181.1
   Note: Included by getKEGGModelFromOrganism (using HMMs)

26. (R)-Acetoin:NAD+ oxidoreductase (R02855), EC 1.1.1.303
   NADH + H+ + Diacetyl → NAD+ + (R)-Acetoin  (system)
   Genes: WP_003951435.1 or WP_003951372.1 or WP_003952293.1 or WP_003951438.1 or WP_015506940.1 or WP_003947165.1 or WP_003951344.1 or WP_003948181.1 or WP_015506942.1 or WP_003948545.1 or WP_003950303.1 or WP_003947914.1 or WP_003951992.1 or WP_003948717.1 or WP_003947886.1 or WP_003949132.1 or WP_003946893.1 or WP_078485244.1 or WP_015507521.1
   Note: Included by getKEGGModelFromOrganism (using HMMs)

27. (R,R)-Butane-2,3-diol:NAD+ oxidoreductase (R02946), EC 1.1.1.4
   NAD+ + (R,R)-Butane-2,3-diol ⇌ NADH + H+ + (R)-Acetoin  (system)
   Genes: WP_003951435.1 or WP_003951372.1 or WP_003952293.1 or WP_003951438.1 or WP_015506940.1 or WP_003947165.1 or WP_003951344.1 or WP_003948181.1 or WP_015506942.1 or WP_003948545.1 or WP_003950303.1 or WP_003947914.1 or WP_003951992.1 or WP_003948717.1 or WP_003947886.1 or WP_003949132.1 or WP_003946893.1 or WP_078485244.1 or WP_015507521.1
   Note: Included by getKEGGModelFromOrganism (using HMMs)

28. meso-2,3-butanediol:NAD+ oxidoreductase [(R)-acetoin forming] (R10505), EC 1.1.1.-
   NAD+ + meso-2,3-Butanediol ⇌ NADH + H+ + (R)-Acetoin  (system)
   Genes: WP_003952293.1 or WP_003951438.1 or WP_015506940.1 or WP_003947165.1 or WP_003951344.1 or WP_003948181.1 or WP_015506942.1 or WP_003948545.1 or WP_003950303.1 or WP_003947914.1 or WP_003951992.1 or WP_003948717.1 or WP_003947886.1 or WP_003949132.1 or WP_003946893.1 or WP_078485244.1 or WP_015507521.1 or WP_003951993.1
   Note: Included by getKEGGModelFromOrganism (using HMMs)

29. (S)-3-Hydroxybutanoyl-CoA 3-epimerase (R03276), EC 5.1.2.3
   (S)-3-Hydroxybutanoyl-CoA ⇌ (R)-3-Hydroxybutanoyl-CoA  (system)
   Genes: WP_003952055.1 or WP_003951578.1
   Note: Included by getKEGGModelFromOrganism (using HMMs)

30. 2-Hydroxyglutarate:(acceptor) 2-oxidoreductase (R03534), EC 1.1.99.2
   2-Oxoglutarate + FADH2 → FAD + 2-Hydroxyglutarate  (system)
   Genes: WP_015507488.1
   Note: Included by getKEGGModelFromOrganism (using HMMs)

31. (S,S)-Butane-2,3-diol:NAD+ oxidoreductase (R03707), EC 1.1.1.76
   NAD+ + (S,S)-Butane-2,3-diol ⇌ NADH + H+ + (S)-Acetoin  (system)
   Genes: WP_003952293.1 or WP_003951438.1 or WP_015506940.1 or WP_003947165.1 or WP_003951344.1 or WP_003948181.1 or WP_015506942.1 or WP_003948545.1 or WP_003950303.1 or WP_003947914.1 or WP_003951992.1 or WP_003948717.1 or WP_003947886.1 or WP_003949132.1 or WP_003946893.1 or WP_078485244.1 or WP_015507521.1 or WP_003951993.1
   Note: Included by getKEGGModelFromOrganism (using HMMs)

32. meso-2,3-butanediol:NAD+ oxidoreductase [(S)-acetoin forming] (R10504), EC 1.1.1.-
   NAD+ + meso-2,3-Butanediol ⇌ NADH + H+ + (S)-Acetoin  (system)
   Genes: WP_003951435.1 or WP_003951372.1
   Note: Included by getKEGGModelFromOrganism (using HMMs)

33. (S)-acetoin:NAD+ oxidoreductase (R09078), EC 1.1.1.304
   NADH + H+ + Diacetyl → NAD+ + (S)-Acetoin  (system)
   Genes: WP_003952293.1 or WP_003951438.1 or WP_015506940.1 or WP_003947165.1 or WP_003951344.1 or WP_003948181.1 or WP_015506942.1 or WP_003948545.1 or WP_003950303.1 or WP_003947914.1 or WP_003951992.1 or WP_003948717.1 or WP_003947886.1 or WP_003949132.1 or WP_003946893.1 or WP_078485244.1 or WP_015507521.1 or WP_003951993.1
   Note: Included by getKEGGModelFromOrganism (using HMMs)